One subsystem of Path2Models BMID000000141433, a genome-scale metabolic model of Streptococcus suis (strain BM407): 5 reactions and 13 genes.
The model assigns no subsystems; reactions are grouped by the KEGG pathway of their KEGG reaction, so a group may be only a fragment of its pathway. Arrows are two-way because the pipeline did not curate directions.

reaction | equation | compartment | EC | gene rule | PMID
L-ribulose-5-phosphate 4-epimerase | D-xylulose 5-phosphate(2-) <=> L-ribulose 5-phosphate(2-) | intracellular | 5.1.3.4 | SSUBM407_RS09850 [SSUBM407_1913] or MetaCyc_GJD0_1996_MONOMER | -
L-ribulose-5-phosphate 3-epimerase | L-xylulose 5-phosphate(2-) <=> L-ribulose 5-phosphate(2-) | intracellular | 5.-.-.-, 5.1.3.1, 5.1.3.22 | SSUBM407_RS09855 [SSUBM407_1914] or MetaCyc_GJD0_1997_MONOMER | -
R07671 | ascorbate + Protein N(pi)-phospho-L-histidine <=> Protein histidine + L-ascorbate-6-phosphate | intracellular | 2.7.1.69 | SSUBM407_RS01005 [SSUBM407_0173] or SSUBM407_RS01010 [SSUBM407_0174] or SSUBM407_RS09865 [SSUBM407_1916] or SSUBM407_RS09870 [SSUBM407_1917] or SSUBM407_RS09875 [SSUBM407_1918] | -
R07677 | H2O + L-ascorbate-6-phosphate <=> H(+) + 3-dehydro-L-gulonate 6-phosphate | intracellular | 3.1.1.- | ulaG [SSUBM407_1910] or MetaCyc_GJD0_1993_MONOMER | -
3-dehydro-L-gulonate-6-phosphate carboxy-lyase | H(+) + 3-dehydro-L-gulonate 6-phosphate <=> L-xylulose 5-phosphate(2-) + CO(2) | intracellular | 4.1.1.85 | SSUBM407_RS09860 [SSUBM407_1915] or MetaCyc_GJD0_1998_MONOMER | -

Genes: SSUBM407_RS09860, MetaCyc_GJD0_1998_MONOMER, SSUBM407_RS09850, MetaCyc_GJD0_1996_MONOMER, SSUBM407_RS09855, MetaCyc_GJD0_1997_MONOMER, SSUBM407_RS01005, SSUBM407_RS01010, SSUBM407_RS09865, SSUBM407_RS09870, SSUBM407_RS09875, ulaG, MetaCyc_GJD0_1993_MONOMER

Subsystem: Ascorbate and aldarate metabolism